SRR9206171.asm1 (Gibbons-Lab/2021_microbiome_course_data): Iron uptake and metabolism
Organism: an organism or community that the file does not name
6 reactions and 4 genes.
The model file names no subsystems; reactions are grouped by the subsystem or pathway that their identifiers have in BiGG, VMH, KEGG or MetaCyc, so a group may be only a fragment of its pathway.

1. Iron transport from ferric dicitrate via ABC system  periplasm
   ATP [cytosol] + Fe(III)dicitrate [periplasm] + H2O [cytosol] → ADP [cytosol] + Fe(III)dicitrate [cytosol] + H+ [cytosol] + Phosphate [cytosol]
   Genes: k141_11_56 or (k141_30_275 and k141_30_276)

2. Ferric dicitrate chelation
   2 Citrate + Iron (Fe3+) ⇌ Fe(III)dicitrate  (cytosol)
   Genes: none (spontaneous)

3. Ferrypioverdine  Pputida specific  Ton dependent transport
   Ferrypyoverdine P putida KT2440 specific [extracellular space] + H+ [periplasm] → Ferrypyoverdine P putida KT2440 specific [periplasm] + H+ [cytosol]

4. Ferrypyoverdine  dissociation reduction  Pputida specific
   2 Ferrypyoverdine P putida KT2440 specific + Reduced pyrroloquinoline-quinone ⇌ 2 Fe2+ + 2 H+ + Pyrroloquinoline-quinone + 2 Pyoverdine P putida specific  (periplasm)

5. Pyoverdine export system
   ATP [cytosol] + H2O [cytosol] + Pyoverdine P putida specific [periplasm] → ADP [cytosol] + H+ [cytosol] + Phosphate [cytosol] + Pyoverdine P putida specific [extracellular space]
   Genes: k141_28_130

6. Ferripyoverdine complex formation  P putida KT2440 specific
   Iron (Fe3+) + Pyoverdine P putida specific ⇌ Ferrypyoverdine P putida KT2440 specific  (extracellular space)
   Genes: none (spontaneous)

Genes: k141_11_56, k141_30_275, k141_30_276, k141_28_130